Pyruvate metabolism in an organism or community that the file does not name
Subsystem of AAA027L06_SEED_model (joshamilton/Hamilton_acI_2017), a genome-scale metabolic model of an organism or community that the file does not name. It holds 6 reactions and 8 genes.
The model file names no subsystems; reactions are grouped by the subsystem or pathway that their identifiers have in BiGG, VMH, KEGG or MetaCyc, so a group may be only a fragment of its pathway.

1. (S)-lactaldehyde:NAD+ oxidoreductase (rxn01053_c0), EC 1.2.1.21
   L-Lactaldehyde + H2O + NAD ⇌ 2 H+ + L-Lactate + NADH  (cytosol_0)
   Genes: AAA027L06_CDS_2387 or (AAA027L06_CDS_1450 and AAA027L06_CDS_1450)

2. (S)-Lactate:ferricytochrome-c 2-oxidoreductase (rxn00145_c0), EC 1.1.2.3
   L-Lactate + 2 Cytochrome c3+ ⇌ 2 H+ + Pyruvate + 2 Cytochrome c2+  (cytosol_0)
   Genes: AAA027L06_CDS_1961 or AAA027L06_CDS_1682

3. ATP:pyruvate,orthophosphate phosphotransferase (rxn00151_c0), EC 2.7.9.1
   H+ + ATP + Pyruvate + Phosphate ⇌ AMP + PPi + Phosphoenolpyruvate  (cytosol_0)
   Genes: AAA027L06_CDS_2341

4. Orthophosphate:oxaloacetate carboxyl-lyase (phosphorylating) (rxn00251_c0), EC 4.1.1.31
   2 H+ + Oxaloacetate + Phosphate ⇌ H2O + CO2 + Phosphoenolpyruvate  (cytosol_0)
   Genes: AAA027L06_CDS_2340

5. S-(2-Hydroxyacyl)glutathione hydrolase (rxn01274_c0), EC 3.1.2.6
   H2O + (R)-S-Lactoylglutathione → H+ + GSH + D-Lactate  (cytosol_0)
   Genes: AAA027L06_CDS_2424

6. (S)-Malate:NADP+ oxidoreductase(oxaloacetate-decarboxylating) (rxn00161_c0), EC 4.1.1.3
   L-Malate + NADP → Pyruvate + CO2 + NADPH  (cytosol_0)
   Genes: AAA027L06_CDS_1637